# Cardiolipin Biosynthesis CL(i-14:0/18:2(9Z,11Z)/23:0/24:0) (SMP0324185)

Organism: Mus musculus
Category: Metabolite Pathway / Metabolic

## Summary
Cardiolipin (CL) is an important component of the inner mitochondrial membrane where it constitutes about 20% of the total lipid composition. It is essential for the optimal function of numerous enzymes that are involved in mitochondrial energy metabolism (Wikipedia). Cardiolipin biosynthesis occurs mainly in the mitochondria, but there also exists an alternative synthesis route for CDP-diacylglycerol that takes place in the endoplasmic reticulum. This second route may supplement this pathway. All membrane-localized enzymes are coloured dark green in the image. First, dihydroxyacetone phosphate (or glycerone phosphate) from glycolysis is used by the cytosolic enzyme glycerol-3-phosphate dehydrogenase [NAD(+)] to synthesize sn-glycerol 3-phosphate. Second, the mitochondrial outer membrane enzyme glycerol-3-phosphate acyltransferase esterifies an acyl-group to the sn-1 position of sn-glycerol 3-phosphate to form 1-acyl-sn-glycerol 3-phosphate (lysophosphatidic acid or LPA). Third, the enzyme 1-acyl-sn-glycerol-3-phosphate acyltransferase converts LPA into phosphatidic acid (PA or 1,2-diacyl-sn-glycerol 3-phosphate) by esterifying an acyl-group to the sn-2 position of the glycerol backbone. PA is then transferred to the inner mitochondrial membrane to continue cardiolipin synthesis. Fourth, magnesium-dependent phosphatidate cytidylyltransferase catalyzes the conversion of PA into CDP-diacylglycerol. Fifth, CDP-diacylglycerol--glycerol-3-phosphate 3-phosphatidyltransferase synthesizes phosphatidylglycerophosphate (PGP). Sixth, phosphatidylglycerophosphatase and protein-tyrosine phosphatase dephosphorylates PGP to form phosphatidylglycerol (PG). Last, cardiolipin synthase catalyzes the synthesis of cardiolipin by transferring a phosphatidyl group from a second CDP-diacylglycerol to PG. It requires a divalent metal cation cofactor.

## References
PMID 3027100, PMID 3755721, PMID 3015943, PMID 1721057, PMID 16682971, PMID 16141072